One subsystem of Holdemania_filiformis_VPI_J1_31B_1_DSM_12042 (opencobra/cobratoolbox), a genome-scale metabolic model of Holdemania filiformis: 10 reactions and 6 genes.

1. L(+)-tartrate dehydratase, EC 4.2.1.32
   L-tartrate -> H2O + Oxaloacetate  (cytosol)
   Genes: 545696.5.peg.2452

2. tartronate semialdehyde reductase, EC 1.1.1, 1.1.1.60
   H+ + NADH + 2-Hydroxy-3-oxopropanoate <-> NAD+ + D-glycerate  (cytosol)
   Genes: 545696.5.peg.1041 or 545696.5.peg.2952

3. tartronate semialdehyde reductase, NADP
   H+ + NADPH + 2-Hydroxy-3-oxopropanoate -> NADP+ + D-glycerate  (cytosol)
   Genes: 545696.5.peg.1041 or 545696.5.peg.2952

4. glyoxylate oxidase
   H2O + NAD+ + glyoxylate -> 2 H+ + NADH + oxalate(2-)  (cytosol)
   Genes: 545696.5.peg.2424

5. Glycolate dehydrogenase (NAD), EC 1.1.1.26, 1.1.1.29, 1.1.1.79
   H+ + NADH + glyoxylate -> NAD+ + glycolate  (cytosol)
   Genes: 545696.5.peg.461

6. Glycolate oxidase, EC 1.1.3.15
   O2 + glycolate -> glyoxylate + Hydrogen peroxide  (cytosol)
   Genes: 545696.5.peg.3227

7. Glycolate dehydrogenase (NADP), EC 1.1.1.79
   H+ + NADPH + glyoxylate -> NADP+ + glycolate  (cytosol)
   Genes: 545696.5.peg.461

8. Glycolate oxidase
   Ubiquinone-8 + glycolate -> glyoxylate + Ubiquinol-8  (cytosol)
   Genes: 545696.5.peg.3227

9. Glycolate oxidase
   Menaquinone 8 + glycolate -> glyoxylate + Menaquinol 8  (cytosol)
   Genes: 545696.5.peg.3227

10. Glycolate oxidase
   2-Demethylmenaquinone 8 + glycolate -> glyoxylate + 2-Demethylmenaquinol 8  (cytosol)
   Genes: 545696.5.peg.3227

Subsystem: Glyoxylate and dicarboxylate metabolism